# Biosynthesis of nucleotide sugars - Planococcus plakortidis
KEGG pathway ppla01250
Organism: Planococcus plakortidis (Prokaryotes > Bacteria > Bacilli > Planococcus)
The steps and any description are KEGG's general ones. This genome's genes are matched to them by orthology.
Class: Pathway map

UDP-MurNAc biosynthesis, Fru-6P => UDP-MurNAc (module M00995, complete in this genome):
1. D-Fructose 6-phosphate => D-Glucosamine 6-phosphate. L-Glutamine + D-Fructose 6-phosphate <=> L-Glutamate + D-Glucosamine 6-phosphate (R00768, EC 2.6.1.16). Catalysed by glutamine---fructose-6-phosphate transaminase (isomerizing): BBI15_12595.
2. D-Glucosamine 6-phosphate => alpha-D-Glucosamine 1-phosphate. alpha-D-Glucosamine 1-phosphate <=> D-Glucosamine 6-phosphate (R02060, EC 5.4.2.10). Catalysed by phosphoglucosamine mutase: BBI15_12590.
3. alpha-D-Glucosamine 1-phosphate => N-Acetyl-alpha-D-glucosamine 1-phosphate. Acetyl-CoA + alpha-D-Glucosamine 1-phosphate <=> CoA + N-Acetyl-alpha-D-glucosamine 1-phosphate (R05332, EC 2.3.1.157). Catalysed by bifunctional UDP-N-acetylglucosamine pyrophosphorylase / glucosamine-1-phosphate N-acetyltransferase: BBI15_11915.
4. N-Acetyl-alpha-D-glucosamine 1-phosphate => UDP-N-acetyl-alpha-D-glucosamine. UTP + N-Acetyl-alpha-D-glucosamine 1-phosphate <=> Diphosphate + UDP-N-acetyl-alpha-D-glucosamine (R00416, EC 2.7.7.23). Catalysed by bifunctional UDP-N-acetylglucosamine pyrophosphorylase / glucosamine-1-phosphate N-acetyltransferase: BBI15_11915.
5. UDP-N-acetyl-alpha-D-glucosamine => UDP-N-acetyl-3-(1-carboxyvinyl)-D-glucosamine. Phosphoenolpyruvate + UDP-N-acetyl-alpha-D-glucosamine <=> UDP-N-acetyl-3-(1-carboxyvinyl)-D-glucosamine + Orthophosphate (R00660, EC 2.5.1.7). Catalysed by UDP-N-acetylglucosamine 1-carboxyvinyltransferase: BBI15_08150, BBI15_08285.
6. UDP-N-acetyl-3-(1-carboxyvinyl)-D-glucosamine => UDP-N-acetylmuramate. UDP-N-acetylmuramate + NAD+ <=> UDP-N-acetyl-3-(1-carboxyvinyl)-D-glucosamine + NADH + H+ (R03191, EC 1.3.1.98). Catalysed by UDP-N-acetylmuramate dehydrogenase: BBI15_14265. Alternatively: UDP-N-acetylmuramate + NADP+ <=> UDP-N-acetyl-3-(1-carboxyvinyl)-D-glucosamine + NADPH + H+ (R03192, EC 1.3.1.98). Catalysed by UDP-N-acetylmuramate dehydrogenase: BBI15_14265.

UDP-Glc biosynthesis, Glc => UDP-Glc (module M00549, complete in this genome):
1. alpha-D-Glucose => alpha-D-Glucose 6-phosphate. ATP + alpha-D-Glucose <=> ADP + alpha-D-Glucose 6-phosphate (R01786, EC 2.7.1.2). Catalysed by glucokinase: BBI15_00095.
2. alpha-D-Glucose 6-phosphate => D-Glucose 1-phosphate. D-Glucose 1-phosphate <=> alpha-D-Glucose 6-phosphate (R00959, EC 5.4.2.2). Catalysed by phosphoglucomutase: BBI15_00870.
3. D-Glucose 1-phosphate => UDP-glucose. UTP + D-Glucose 1-phosphate <=> Diphosphate + UDP-glucose (R00289, EC 2.7.7.9). Catalysed by UTP--glucose-1-phosphate uridylyltransferase: BBI15_06970.

UDP-ManNAcA biosynthesis, UDP-GlcNAc => UDP-ManNAcA (module M01014, complete in this genome):
1. UDP-N-acetyl-alpha-D-glucosamine <=> UDP-N-acetyl-D-mannosamine (R00420, EC 5.1.3.14). Catalysed by UDP-N-acetylglucosamine 2-epimerase (non-hydrolysing): BBI15_08215.
2. UDP-N-acetyl-D-mannosamine => UDP-N-acetyl-D-mannosaminouronate. UDP-N-acetyl-D-mannosamine + 2 NAD+ + H2O <=> UDP-N-acetyl-D-mannosaminouronate + 2 NADH + 2 H+ (R03317, EC 1.1.1.336). Catalysed by UDP-N-acetyl-D-mannosaminuronic acid dehydrogenase: BBI15_08015.

UDP-GalNAcA biosynthesis, UDP-GlcNAc => UDP-GalNAcA (module M01036, partly present):
1. UDP-N-acetyl-alpha-D-glucosamine => UDP-N-acetyl-2-amino-2-deoxy-D-glucuronate. UDP-N-acetyl-alpha-D-glucosamine + 2 NAD+ + H2O <=> UDP-N-acetyl-2-amino-2-deoxy-D-glucuronate + 2 NADH + 2 H+ (R00421, EC 1.1.1.136). Catalysed by UDP-N-acetyl-D-glucosamine/UDP-N-acetyl-D-galactosamine dehydrogenase: BBI15_07075, BBI15_07525.
2. UDP-N-acetyl-2-amino-2-deoxy-D-glucuronate <=> UDP-N-acetyl-D-galactosaminuronic acid. Reaction R08706. No gene is listed for this step.
3. From the substrate of step 1: UDP-N-acetyl-alpha-D-glucosamine <=> UDP-N-acetyl-D-galactosamine. Reaction R00418. No gene is listed for this step.
4. UDP-N-acetyl-D-galactosamine => UDP-N-acetyl-D-galactosaminuronic acid. UDP-N-acetyl-D-galactosamine + 2 NAD+ + H2O <=> UDP-N-acetyl-D-galactosaminuronic acid + 2 NADH + 2 H+ (R06894, EC 1.1.1.-). Catalysed by UDP-N-acetyl-D-glucosamine/UDP-N-acetyl-D-galactosamine dehydrogenase: BBI15_07075, BBI15_07525.

Further reactions:
UDP-N-acetyl-alpha-D-glucosamine => UDP-2-acetamido-4-dehydro-2,6-dideoxyglucose. UDP-N-acetyl-alpha-D-glucosamine <=> UDP-2-acetamido-4-dehydro-2,6-dideoxyglucose + H2O (R10266, EC 4.2.1.135). Catalysed by UDP-N-acetylglucosamine 4,6-dehydratase: BBI15_06860, BBI15_07555.
dTDP-glucose => dTDP-4-oxo-6-deoxy-D-glucose. dTDP-glucose <=> dTDP-4-oxo-6-deoxy-D-glucose + H2O (R06513, EC 4.2.1.46). Catalysed by dTDP-glucose 4,6-dehydratase: BBI15_07600.
UDP-glucuronate <=> UDP-D-galacturonate (R01385, EC 5.1.3.6). Catalysed by UDP-glucuronate 4-epimerase: BBI15_07530.
D-Glucose 1-phosphate => ADP-glucose. ATP + D-Glucose 1-phosphate <=> Diphosphate + ADP-glucose (R00948, EC 2.7.7.27). Catalysed by glucose-1-phosphate adenylyltransferase: BBI15_13430, BBI15_13435.
alpha-D-Glucose 6-phosphate <=> D-Fructose 6-phosphate (R13199, EC 5.3.1.9). Catalysed by glucose-6-phosphate isomerase: BBI15_00125.
D-Fructose => D-Fructose 6-phosphate. ATP + D-Fructose <=> ADP + D-Fructose 6-phosphate (R00760, EC 2.7.1.4). Catalysed by fructokinase: BBI15_07790, BBI15_09435.

Modules complete in this genome:
UDP-Glc biosynthesis, Glc => UDP-Glc (M00549)
UDP-GlcNAc biosynthesis, prokaryotes, Fru-6P => UDP-GlcNAc (M00909)
UDP-MurNAc biosynthesis, Fru-6P => UDP-MurNAc (M00995)
UDP-ManNAcA biosynthesis, UDP-GlcNAc => UDP-ManNAcA (M01014)
